One subsystem of AGORA 1.03 Corynebacterium ulcerans 809, a genome-scale metabolic model of Corynebacterium ulcerans 809: 5 reactions and 3 genes.

reaction | equation | compartment | EC | gene rule | PMID
3-Hydroxyisobutyryl-Coenzyme A Hydrolase | 3-hydroxypropanoyl-CoA(4-) + Water => 3-hydroxypropionate + Coenzyme A + proton | cytosol | 3.1.2.4 | g.3796.peg.2168 | -
Aminobutyraldehyde Dehydrogenase | 4-Aminobutanal + Water + Nicotinamide adenine dinucleotide => 4-Aminobutanoate + 2 proton + Nicotinamide adenine dinucleotide - reduced | cytosol | 1.2.1.-, 1.2.1.19, 1.2.1.3 | g.3796.peg.1234 or g.3796.peg.1599 | -
4-Aminobutyraldehyde:nad[c]+ oxidoreductase | 4-Aminobutanal + Water + Nicotinamide adenine dinucleotide phosphate <=> 4-Aminobutanoate + 2 proton + Nicotinamide adenine dinucleotide phosphate - reduced | cytosol | - | g.3796.peg.1234 | -
Beta-Aminopropion Aldehyde:NAD+ Oxidoreductase | beta-Aminopropion aldehyde + Water + Nicotinamide adenine dinucleotide => beta-alanine + 2 proton + Nicotinamide adenine dinucleotide - reduced | cytosol | - | g.3796.peg.1234 | -
B-alanine-pyruvate aminotransferase | beta-alanine + pyruvate <=> L-alanine + 3-oxopropanoate | cytosol | 2.6.1.18 | unknown gene | -

Subsystem: beta-Alanine metabolism